Path2Models BMID000000142178: Cyanoamino acid metabolism
Organism: butyrate-producing bacterium SSC/2
3 reactions and 2 genes.
The model assigns no subsystems; reactions are grouped by the KEGG pathway of their KEGG reaction, so a group may be only a fragment of its pathway. Arrows are two-way because the pipeline did not curate directions.

- (6R)-5,10-methylenetetrahydrofolate + H2O + glycine ⇌ L-serine + (6S)-5,6,7,8-tetrahydrofolate in the intracellular. 5,10-Methylenetetrahydrofolate:glycine hydroxymethyltransferase (EC 2.1.2.1), encoded by CL2_13990. KEGG R00945.
- H(+) + diphosphate(3-) + AMP + L-asparagine zwitterion ⇌ NH4(+) + ATP + L-aspartate(1-) in the intracellular. L-aspartate:ammonia ligase (AMP-forming) (EC 6.3.1.1, 6.3.5.4), encoded by CL2_09650. KEGG R00483.
- NH4(+) + L-aspartate(1-) ⇌ L-asparagine zwitterion + H2O in the intracellular. L-Asparagine amidohydrolase (EC 3.5.1.1, 3.5.1.38, 3.5.5.4), encoded by CL2_09650. KEGG R00485.

Genes: CL2_13990, CL2_09650